867 (emmaatlls/git_repository_emma): genome-scale metabolic model of an organism or community that the file does not name
File 867.xml in the GitHub repository emmaatlls/git_repository_emma.

The model has 2192 reactions, 1459 metabolites and 854 genes. Metabolites by compartment: cytosol 960, extracellular space 254, periplasm 245.
The model file names no subsystems; reactions are grouped by the subsystem or pathway that their identifiers have in BiGG, VMH, KEGG or MetaCyc, so a group may be only a fragment of its pathway.

Subsystems (reactions, genes):
- Reactions with no subsystem: 266, 13
- Transport, Inner Membrane: 190, 57
- Transport: 123, 61
- Cofactor and Prosthetic Group Biosynthesis: 110, 102
- Transport, Outer Membrane Porin: 108, 4
- Alternate Carbon Metabolism: 106, 89
- Nucleotide Salvage Pathway: 103, 65
- Glycerophospholipid metabolism: 95, 12
- Transport, Outer Membrane: 45, 18
- Membrane Lipid Metabolism: 39, 12
- Transport, extracellular: 38, 22
- Murein Recycling: 38, 24
- Cell Envelope Biosynthesis: 37, 30
- Inorganic Ion Transport and Metabolism: 37, 22
- Nucleotide Metabolism: 34, 11
- Arginine and proline metabolism: 33, 29
- Amino Acid Metabolism: 29, 6
- Oxidative Phosphorylation: 29, 40
- Glycolysis / Gluconeogenesis: 28, 30
- Purine and Pyrimidine Biosynthesis: 26, 28
- Methionine Metabolism: 25, 21
- Valine, leucine, and isoleucine metabolism: 21, 19
- Tyrosine, Tryptophan, and Phenylalanine Metabolism: 20, 20
- Transport, solvent extrusion: 18, 9
- Exchange and demand reactions: 17, 0
- Citric Acid Cycle: 17, 15
- Cysteine Metabolism: 16, 23
- Threonine and Lysine Metabolism: 16, 21
- Histidine metabolism: 15, 15
- PHAs Metabolism: 14, 1
- Butanoate metabolism: 14, 12
- Cofactor and Prosthetic Group Metabolism: 14, 19
- Folate Metabolism: 14, 14
- Amino acids and related molecules: 13, 8
- Murein Biosynthesis: 13, 8
- Glycine and Serine Metabolism: 12, 15
- ATP-driven transport: 11, 5
- Iron uptake and metabolism: 11, 6
- Xenobiotic tolerance: 11, 5
- Pentose phosphate pathway: 11, 14
- Lipopolysaccharide Biosynthesis / Recycling: 11, 12
- Pyruvate metabolism: 10, 7
- Lysine metabolism: 10, 7
- Purine metabolism: 10, 8
- Valine, leucine and isoleucine degradation: 10, 10
- Lipids: 9, 10
- Alternate Carbon and Nitrogen source, Amines and Polyamines Metabolism: 9, 3
- Lipid Metabolism: 8, 3
- Nitrogen metabolism: 8, 7
- Glutamate metabolism: 8, 12
- Metabolite Repair: 8, 2
- Alternate Carbon, Levulinate Metabolism: 7, 1
- Fructose and mannose metabolism: 7, 3
- Alanine and Aspartate Metabolism: 7, 10
- Starch and sucrose metabolism: 7, 8
- Tyrosine metabolism: 6, 3
- Aromatic Compounds Degradation, Nicotinic acid pathway: 6, 4
- Fatty Acid Degradation: 6, 5
- Selenoamino acid metabolism: 6, 5
- Carbohydrates and related molecules: 6, 5
- Aromatic Compound degradation: 6, 1
- Central Metabolism: 6, 8
- Nucleotides and nucleic acids: 5, 5
- 4 hydroxyphenylacetate catabolism: 5, 1
- Methylglyoxal Metabolism: 5, 9
- Phenylalanine, tyrosine and tryptophan biosynthesis: 5, 4
- Pyrimidine metabolism: 5, 4
- Galactose metabolism: 5, 5
- Secondary transporters: 5, 4
- Xylan Metabolism: 5, 5
- Anaplerotic Reactions: 5, 6
- NAD Metabolism: 5, 6
- D-Arginine and D-ornithine metabolism: 4, 1
- Other Amino Acid Metabolism: 4, 3
- Sulfur metabolism: 4, 4
- Heavy Metal Tolerance: 4, 3
- Energy Metabolism: 4, 7
- Sterol Biosynthesis: 4, 3
- Phosphonate and phosphate metabolism: 4, 2
- Riboflavin metabolism: 3, 4
- Vitamins and Cofactor Biosynthesis: 3, 2
- Propanoate metabolism: 3, 1
- Lysine biosynthesis: 3, 3
- Nucleotides: 3, 3
- Transport of unknown mechanism: 3, 0
- TCA cycle: 3, 3
- Redox Metabolism: 3, 2
- Glycine, serine and threonine metabolism: 3, 3
- Glyoxylate and dicarboxylate metabolism: 3, 3
- Fatty acid activation: 3, 1
- Energy Production and Conversion: 3, 3
- Carbohydrate Metabolism: 3, 3
- Fatty acid synthesis: 3, 4
- Pantothenate and CoA biosynthesis: 2, 2
- Aromatic Acid Breakdown: 2, 2
- Glyoxylate Metabolism: 2, 0
- Glycerolipid metabolism: 2, 3
- Tryptophan metabolism: 2, 3
- Alanine, aspartate and glutamate metabolism: 2, 1
- Nicotinate and nicotinamide metabolism: 2, 1
- ROS Detoxification: 2, 5
- Oxidoreduction of electron transfer metabolites: 2, 1
- Sulfite metabolism: 2, 1
- Folate biosynthesis: 2, 2
- Pyrimidine catabolism: 2, 0
- Glucan Metabolism: 2, 3
- Glutathione metabolism: 2, 3
- Respiratory chain: 2, 3
- Biomass and maintenance functions: 2, 2
- Vitamin B6 metabolism: 2, 1
- Thiamine metabolism: 2, 2
- Aminosugar metabolism: 2, 5
- Alternate Carbon: 1, 1
- Ubiquinone and other terpenoid-quinone biosynthesis: 1, 1
- Aromatic Compounds Degradation, B Ketoadipate pathway: 1, 0
- Benzoate degradation: 1, 0
- Cofactor and Prosthetic Group Biosynthesis, Thiamine Metabolism: 1, 0
- Vitamins & Cofactor Biosynthesis: 1, 1
- Alternate Carbon, Butanediol Metabolism: 1, 1
- Coenzymes and prosthetic groups: 1, 2
- IMP Biosynthesis: 1, 3
- Methionine Salvage: 1, 1
- arsenate detoxification II: 1, 1
- Cell Envelope Biosynthesis, Cellulose Metabolism: 1, 1
- Carbon metabolism: 1, 0
- Membrane bioenergetics: 1, 3
- Fatty acid biosynthesis: 1, 0
- Alternate Carbon and Nitrogen source, D Amino acids Metabolism: 1, 0
- Glycolysis: 1, 1
- One carbon pool by folate: 1, 1
- Vitamin B12 and protoheme metabolism: 1, 1
- Membrane Metabolism: 1, 0
- Putative Transporters: 1, 0
- Amino acid metabolism: Alanine, Aspartate and Glutamate metabolism: 1, 1
- Photorespiration/Glyoxylate Degredation: 1, 1
- Cholesterol metabolism: 1, 1
- Terpenoid backbone biosynthesis: 1, 1
- Fatty acid elongation: 1, 4
- L-alpha-aminoadipic acid (L-AAA) biosynthesis: 1, 0
- Laminarine Metabolism: 1, 2
- Cofactor and Prosthetic Group Biosynthesis, Terpenoid backbone biosynthesis: 1, 0
- Cysteine and methionine metabolism: 1, 1
- Other: 1, 0
- Nitrite metabolism: 1, 1
- Lysine degradation: 1, 1
- Stickland Reaction: 1, 0
- Porphyrin and chlorophyll metabolism: 1, 1
- Pyruvate metabolism/TCA Reactions: 1, 1
- Glyoxylate Biosynthesis: 1, 0
- Aromatic Compounds Degradation, Homogentisate pathway: 1, 1
- CoA Biosynthesis: 1, 1
- Phenylalanine metabolism: 1, 1
- Translation: 1, 0
- Pyridoxine Metabolism: 1, 1
- Raffinose Metabolism: 1, 1
- Transport, ABC system: 1, 1
- Glycogen and sucrose metabolism: 1, 1
- Channel-type facilitator: 1, 1

Biomass reaction Biomass reaction: 0.000223 10-Formyltetrahydrofolate [cytosol] + 0.513689 L-Alanine [cytosol] + 0.000223 S-Adenosyl-L-methionine [cytosol] + 0.295792 L-Arginine [cytosol] + 0.241055 L-Asparagine [cytosol] + 0.241055 L-Aspartate [cytosol] + 54.1248 ATP [cytosol] + 0.005205 Calcium [cytosol] + 0.005205 Chloride [cytosol] + 0.000576 Coenzyme A [cytosol] + 0.0001 Co2+ [cytosol] + 0.133508 CTP [cytosol] + 0.000709 Copper [cytosol] + 0.09158 L-Cysteine [cytosol] + 0.026166 DATP [cytosol] + 0.027017 DCTP [cytosol] + 0.027017 DGTP [cytosol] + 0.026166 DTTP [cytosol] + 0.000223 Flavin adenine dinucleotide oxidized [cytosol] + 0.006715 Fe2+ [cytosol] + 0.007808 Iron (Fe3+) [cytosol] + 0.26316 L-Glutamine [cytosol] + 0.26316 L-Glutamate [cytosol] + 0.612638 Glycine [cytosol] + 0.215096 GTP [cytosol] + 48.6015 H2O [cytosol] + 0.094738 L-Histidine [cytosol] + 0.290529 L-Isoleucine [cytosol] + 0.195193 Potassium [cytosol] + 0.019456 KDO(2)-lipid IV(A) [periplasm] + 0.450531 L-Leucine [cytosol] + 0.343161 L-Lysine [cytosol] + 0.153686 L-Methionine [cytosol] + 0.008675 Magnesium [cytosol] + 0.000223 5,10-Methylenetetrahydrofolate [cytosol] + 0.000691 Manganese [cytosol] + 0.0001 Menaquinol 8 [cytosol] + 0.013894 Two disacharide linked murein units, pentapeptide crosslinked tetrapeptide (A2pm->D-ala) (middle of chain) [periplasm] + 0.001831 Nicotinamide adenine dinucleotide [cytosol] + 0.000447 Nicotinamide adenine dinucleotide phosphate [cytosol] + 0.017868 Phosphatidylethanolamine (dihexadecanoyl, n-C16:0) [cytosol] + 0.045946 Phosphatidylethanolamine (dihexadecanoyl, n-C16:0) [periplasm] + 0.054154 Phosphatidylethanolamine (dihexadec-9enoyl, n-C16:1) [cytosol] + 0.02106 Phosphatidylethanolamine (dihexadec-9enoyl, n-C16:1) [periplasm] + 0.185265 L-Phenylalanine [cytosol] + 0.000223 Protoheme [cytosol] + 0.221055 L-Proline [cytosol] + 0.000223 Pyridoxal 5'-phosphate [cytosol] + 0.000223 Riboflavin C17H20N4O6 [cytosol] + 0.215792 L-Serine [cytosol] + 0.000223 Siroheme [cytosol] + 0.004338 Sulfate [cytosol] + 0.000223 5,6,7,8-Tetrahydrofolate [cytosol] + 0.000223 Thiamine diphosphate [cytosol] + 0.253687 L-Threonine [cytosol] + 0.056843 L-Tryptophan [cytosol] + 0.137896 L-Tyrosine [cytosol] + 0.144104 UTP [cytosol] + 0.423162 L-Valine [cytosol] + 0.000341 Zinc [cytosol] => 53.95 ADP [cytosol] + 53.95 H+ [cytosol] + 53.9457 Phosphate [cytosol] + 0.773903 Diphosphate [cytosol]